Protein export - Rhodococcus sp. WB1
KEGG pathway rhow03060
Organism: Rhodococcus sp. WB1 (Prokaryotes > Bacteria > Actinomycetota > Rhodococcus)
Derived from the reference map by orthology, which does not show that the pathway is active here.
Class: Genetic Information Processing > Folding, sorting and degradation

The protein export is the active transport of proteins from the cytoplasm to the exterior of the cell, or to the periplasmic compartment in Gram-negative bacteria. The sec dependent pathway is the general protein export system that transports newly synthesized proteins into or across the cell membrane. The translocation channel is formed from a conserved trimeric membrane protein complex, called the Sec61/SecY complex. The twin-arginine translocation (Tat) pathway is another protein transport system that transports folded proteins in bacteria, archaea, and chloroplasts. Many Tat systems comprise three functionally different membrane proteins, TatA, TatB, and TatC, but TatA and TatE seem to have overlapping functions, with TatA having by far the more important role.

Genes
A4U64_06570: preprotein translocase subunit SecY [K03076]
A4U64_05730: preprotein translocase subunit SecE [K03073]
A4U64_11590: preprotein translocase subunit SecG [K03075]
A4U64_12210: protein-export membrane protein SecD [K03072]
A4U64_12205: protein-export membrane protein SecF [K03074]
A4U64_12215: preprotein translocase subunit YajC [K03210]
A4U64_24535: membrane protein insertase YidC [K03217]
A4U64_07565: preprotein translocase subunit SecA [K03070; EC 7.4.2.8]
A4U64_13345: signal recognition particle protein [K03106; EC 3.6.5.4]
ffs (A4U64_22705): (GenBank) signal recognition particle sRNA small type [K01983]
A4U64_13365: signal recognition particle-docking protein FtsY [K03110]
A4U64_01130: arsenical pump-driving ATPase [K01551; EC 7.3.2.7, 7.3.-.-]
A4U64_09250: arsenic-transporting ATPase [K01551; EC 7.3.2.7, 7.3.-.-]
A4U64_10985: preprotein translocase subunit TatA [K03116]
A4U64_14750: preprotein translocase [K03116]
A4U64_16130: twin arginine-targeting protein translocase TatB [K03117]
A4U64_10980: twin arginine-targeting protein translocase TatC [K03118]
A4U64_13290: signal peptidase I [K03100; EC 3.4.21.89]
A4U64_09470: signal peptidase II [K03101; EC 3.4.23.36]
